Drug metabolism - other enzymes in Gardnerella vaginalis
Subsystem of 2702.472 (emmamglass/bacterialvaginosis_interactions), a genome-scale metabolic model of Gardnerella vaginalis. It holds 5 reactions and 4 genes.
The model file names no subsystems; reactions are grouped by the subsystem or pathway that their identifiers have in BiGG, VMH, KEGG or MetaCyc, so a group may be only a fragment of its pathway.
Gene identifiers with a prefix, such as gva:HMPREF0424_1133, appear to be sequence matches in KEGG and can belong to other species.

reaction | equation | compartment | EC | gene rule | PMID
6-Methylthiopurine 5'-Monophosphate Ribonucleotide:Diphosphate Phospho-D-Ribosyltransferase | 6-Methylmercaptopurine + PRPP <-> 6-Methylthioinosine-5'-monophosphate + PPi + H+ | cytosol | 2.4.2.8 | gva:HMPREF0424_1133 | -
6-Thioinosine 5'-Monophosphate:Diphosphate Phospho-D-Ribosyltransferase | Mercaptopurine + PRPP <-> 6-Thioinosine 5'-monophosphate + PPi + H+ | cytosol | 2.4.2.8 | gva:HMPREF0424_1133 | -
6-thioinosine 5'-monophosphate:NAD+ oxidoreductase | 6-Thioinosine 5'-monophosphate + H2O + NAD <-> 6-Thioxanthine 5'-monophosphate + NADH + H+ | cytosol | 1.1.1.205 | gva:HMPREF0424_0814 or gva:HMPREF0424_1082 | -
6-Thioxanthine 5'-Monophosphate:L-Glutamine Amido-Ligase (Amp-Forming) | H2O + ATP + L-Glutamine + 6-Thioxanthine 5'-monophosphate <-> 6-Thioguanosine monophosphate + PPi + AMP + L-Glutamate + 3 H+ | cytosol | 6.3.5.2 | gva:HMPREF0424_0626 | -
6-Thioguanosine Monophosphate:Diphosphate Phospho-D-Ribosyltransferase | Thioguanine + PRPP <-> PPi + H+ + 6-Thioguanosine monophosphate | cytosol | 2.4.2.8 | gva:HMPREF0424_1133 | -